Nucleotide interconversion in Escherichia coli O104 H4 str 11 02281
Subsystem of AGORA2 Escherichia coli O104 H4 str 11 02281, a genome-scale metabolic model of Escherichia coli O104 H4 str 11 02281, version 2.01. It holds 86 reactions and 74 genes.

1. 2,3-Cyclic UMP 3-nucleotidohydrolase, EC 3.1.4.16
   2,3-cyclic UMP(1-) + H2O => 3-UMP(2-) + H+  (cytosol)
   Genes: BAE61_RS15395
   MetaNetX MNXR34

2. 2,3-Cyclic CMP 3-nucleotidohydrolase, EC 3.1.4.16
   2,3-Cyclic CMP + H2O => 3-cmp + H+  (cytosol)
   Genes: BAE61_RS15395
   MetaNetX MNXR35

3. 2,3-Cyclic AMP 3-nucleotidohydrolase, EC 3.1.4.16
   2,3-Cyclic AMP + H2O => 3-AMP(2-) + H+  (cytosol)
   Genes: BAE61_RS15395
   MetaNetX MNXR36

4. 2,3-Cyclic GMP 3-nucleotidohydrolase, EC 3.1.4.16
   2,3-Cyclic GMP + H2O => 3-GMP + H+  (cytosol)
   Genes: BAE61_RS15395
   MetaNetX MNXR37

5. Adenylate Kinase, EC 2.7.4.3
   AMP + ATP <=> 2 ADP  (cytosol)
   Genes: 1240772.3.3845_17.peg
   Rhea 12976; KEGG R00127; MetaNetX MNXR95450

6. Adentylate Kinase (GTP), EC 2.7.4.10, 2.7.4.4
   AMP + GTP <=> ADP + GDP  (cytosol)
   Genes: 1240772.3.3845_17.peg
   MetaNetX MNXR95452

7. Adenylate Cyclase, EC 4.6.1.1
   ATP => 3,5-cyclic AMP(1-) + Diphosphate  (cytosol)
   Genes: (BAE61_RS12905 or BAE61_RS05300 or WP_000281680.1) or (BAE61_RS12905 or BAE61_RS05300 or WP_000281680.1)
   Rhea 15392; KEGG R00089; MetaNetX MNXR95444

8. 3, 5-Cyclic-Nucleotide Phosphodiesterase, EC 3.1.4.17, 3.1.4.53
   3,5-cyclic AMP(1-) + H2O => AMP + H+  (cytosol)
   Genes: BAE61_RS05185
   Rhea 25280; KEGG R00191; MetaNetX MNXR95886

9. ADPribose Diphosphatase, EC 3.6.1.13
   ADPribose + H2O => AMP + 2 H+ + alpha-D-Ribose 5-phosphate  (cytosol)
   Genes: WP_000917117.1 or BAE61_RS05195
   MetaNetX MNXR95480

10. AMP nucleosidase, EC 3.2.2.4
   AMP + H2O => Adenine + alpha-D-Ribose 5-phosphate  (cytosol)
   Genes: WP_001060231.1 or BAE61_RS25465
   MetaNetX MNXR68363

11. adenine deaminase, EC 3.5.4.2
   Adenine + H2O + H+ => Hypoxanthine + Ammonium  (cytosol)
   Genes: WP_001065695.1 or BAE61_RS08900
   Rhea 23691; KEGG R01244; MetaNetX MNXR95443

12. hypoxanthine dehydrogenase, EC 1.17.1.4
   H2O + Hypoxanthine + NAD+ => H+ + NADH + Xanthine  (cytosol)
   Genes: BAE61_RS18160 or BAE61_RS03830 or BAE61_RS03835 or BAE61_RS03840
   Rhea 24673; KEGG R01768; MetaNetX MNXR100747

13. Purine-Nucleoside Phosphorylase (Xanthosine), EC 2.4.2.-, 2.4.2.1
   phosphate + xanthosine <=> alpha-D-Ribose 1-phosphate + Xanthine  (cytosol)
   Genes: BAE61_RS16510 or BAE61_RS01505 or (WP_000084573.1 or WP_000224877.1)
   Rhea 27641; KEGG R02297; MetaNetX MNXR103349

14. Purine-Nucleoside Phosphorylase (Adenosine), EC 2.4.2.1
   Adenosine + phosphate <=> Adenine + alpha-D-Ribose 1-phosphate  (cytosol)
   Genes: BAE61_RS16510 or BAE61_RS01505 or (WP_000084573.1 or WP_000224877.1)
   Rhea 27645; KEGG R01561; MetaNetX MNXR103343

15. Ap4A hydrolase, EC 3.6.1.41
   P(1),P(4)-bis(5-adenosyl) tetraphosphate(4-) + H2O => 2 ADP + 2 H+  (cytosol)
   Genes: BAE61_RS16865
   MetaNetX MNXR734

16. 3, 5-Bisphosphate Nucleotidase, EC 3.1.3.7, 3.1.3.97
   H2O + adenosine 3,5-bismonophosphate(4-) => AMP + phosphate  (cytosol)
   Genes: BAE61_RS15400
   Rhea 10043; KEGG R00188; MetaNetX MNXR96321

17. 3,5-Cyclic-nucleotide 5-nucleotidohydrolase
   3,5-Cyclic nucleotide + H2O <=> Nucleoside 5-phosphate  (cytosol)
   Genes: BAE61_RS05185

18. ATPcytidine 5-Phosphotransferase, EC 2.7.1.213, 2.7.1.48
   ATP + Cytidine => ADP + CMP + H+  (cytosol)
   Genes: BAE61_RS26025 or WP_001295424.1 or (BAE61_RS03450 or WP_000808376.1)
   Rhea 24677; KEGG R00513; MetaNetX MNXR97041

19. cytidine kinase (GTP), EC 2.7.1.213, 2.7.1.48
   Cytidine + GTP => CMP + GDP + H+  (cytosol)
   Genes: BAE61_RS26025 or WP_001295424.1 or (WP_000808376.1 or BAE61_RS03450)
   Rhea 28165; KEGG R00517; MetaNetX MNXR97042

20. Cytidylate Kinase (CMP), EC 2.7.4.14, 2.7.4.25
   ATP + CMP <=> ADP + CDP  (cytosol)
   Genes: WP_000125016.1 or BAE61_RS21590
   Rhea 11603; KEGG R00512; MetaNetX MNXR97047

21. adenylate kinase (CTP)
   AMP + CTP <=> ADP + CDP  (cytosol)
   Genes: 1240772.3.3845_17.peg

22. Nucleoside-Diphosphate Kinase (ATP:CDP), EC 2.7.4.6
   ATP + CDP <=> ADP + CTP  (cytosol)
   Genes: BAE61_RS02050 or WP_000963837.1
   Rhea 25240; KEGG R00570; MetaNetX MNXR101936

23. dCTP deaminase, EC 3.5.4.13
   CTP + H2O + H+ => Ammonium + UTP  (cytosol)
   Genes: BAE61_RS26020 or WP_001234767.1
   MetaNetX MNXR82167

24. CTP Synthase (NH3), EC 6.3.4.2
   ATP + Ammonium + UTP => ADP + CTP + 2 H+ + phosphate  (cytosol)
   Genes: BAE61_RS03330 or (BAE61_RS05920 or WP_000207685.1)
   Rhea 16600; KEGG R00571; MetaNetX MNXR96944

25. ribonucleoside-triphosphate reductase (CTP), EC 1.17.4.2
   CTP + Reduced thioredoxin => dCTP + H2O + Oxidized thioredoxin  (cytosol)
   Genes: BAE61_RS15510
   KEGG R02022; MetaNetX MNXR104076

26. adenylate kinase (dCTP)
   AMP + dCTP <=> ADP + dCDP  (cytosol)
   Genes: 1240772.3.3845_17.peg

27. Cytidylate Kinase (dCMP), EC 2.7.4.13, 2.7.4.14, 2.7.4.25
   ATP + dCMP <=> ADP + dCDP  (cytosol)
   Genes: WP_000125016.1 or BAE61_RS21590
   Rhea 25097; KEGG R01665; MetaNetX MNXR97053

28. Nucleoside-Diphosphate Kinase (ATP:dCDP), EC 2.7.4.6
   ATP + dCDP <=> ADP + dCTP  (cytosol)
   Genes: BAE61_RS02050 or WP_000963837.1
   Rhea 27681; KEGG R02326; MetaNetX MNXR101939

29. dCTP deaminase, EC 3.5.4.13
   dCTP + H2O + H+ => dUTP + Ammonium  (cytosol)
   Genes: WP_001234767.1 or BAE61_RS26020
   Rhea 22683; KEGG R02325; MetaNetX MNXR97201

30. adenylate kinase (dUTP)
   AMP + dUTP <=> ADP + dUDP  (cytosol)
   Genes: 1240772.3.3845_17.peg

31. Nucleoside-Diphosphate Kinase (ATP:dUDP), EC 2.7.4.6
   ATP + dUDP <=> ADP + dUTP  (cytosol)
   Genes: BAE61_RS02050 or WP_000963837.1
   Rhea 28585; KEGG R02331; MetaNetX MNXR101938

32. ATP:dUMP Phosphotransferase, EC 3.2.1.18
   ATP + dUMP <=> ADP + dUDP  (cytosol)
   Genes: WP_001295237.1 or BAE61_RS08490 or BAE61_RS14475
   MetaNetX MNXR70065

33. UTPcytidine 5-phosphotransferase, EC 2.7.1.48
   Cytidine + UTP => CMP + H+ + UDP  (cytosol)
   Genes: BAE61_RS26025 or WP_001295424.1 or (BAE61_RS03450 or WP_000808376.1)
   MetaNetX MNXR73672

34. Nucleoside-Diphosphate Kinase (ATP:UDP), EC 2.7.4.6
   ATP + UDP <=> ADP + UTP  (cytosol)
   Genes: 1240772.3.425_16.peg
   Rhea 25101; KEGG R00156; MetaNetX MNXR101935

35. ribonucleoside-triphosphate reductase (UTP), EC 1.17.4.2
   Reduced thioredoxin + UTP => dUTP + H2O + Oxidized thioredoxin  (cytosol)
   Genes: BAE61_RS15510
   KEGG R02023; MetaNetX MNXR104079

36. Uridine triphosphate:AMP phosphotransferase, EC 2.7.4.10
   AMP + UTP <=> ADP + UDP  (cytosol)
   Genes: 1240772.3.3845_17.peg
   MetaNetX MNXR73615

37. Ribonucleoside-Diphosphate Reductase (CDP), EC 1.17.4.1
   CDP + Reduced thioredoxin => dCDP + H2O + Oxidized thioredoxin  (cytosol)
   Genes: BAE61_RS26870 or (BAE61_RS02745 and BAE61_RS02755 and BAE61_RS02750) or BAE61_RS26865
   KEGG R02024; MetaNetX MNXR104064

38. Deoxyguanylate Kinase (dGMP:ATP), EC 2.7.4.12, 2.7.4.13, 2.7.4.8
   ATP + dGMP <=> ADP + dGDP  (cytosol)
   Genes: (BAE61_RS14475 or BAE61_RS08490 or WP_001295237.1) or (WP_001295237.1 or BAE61_RS08490 or BAE61_RS14475)
   Rhea 12700; KEGG R02090; MetaNetX MNXR97320

39. adenylate kinase (dGTP)
   AMP + dGTP <=> ADP + dGDP  (cytosol)
   Genes: 1240772.3.3845_17.peg

40. Nucleoside-Diphosphate Kinase (ATP:dGDP), EC 2.7.4.6
   ATP + dGDP <=> ADP + dGTP  (cytosol)
   Genes: BAE61_RS02050 or WP_000963837.1
   Rhea 27693; KEGG R01857; MetaNetX MNXR96118

41. Nucleoside triphosphate tripolyhydrolase, EC 3.1.5.1
   dGTP + H2O => Deoxyguanosine + triphosphate(5-)  (cytosol)
   Genes: WP_000057094.1
   MetaNetX MNXR69563

42. adenylate kinase (Inorganic triphosphate), EC 2.7.4.3
   AMP + triphosphate(5-) <=> ADP + Diphosphate  (cytosol)
   Genes: BAE61_RS19120 or WP_001220233.1
   MetaNetX MNXR480

43. Deoxyuridine Kinase (ATP:Deoxyuridine), EC 2.7.1.145, 2.7.1.21
   ATP + Deoxyuridine => ADP + dUMP + H+  (cytosol)
   Genes: (BAE61_RS09530 or WP_000068079.1) or WP_001173673.1
   Rhea 28209; KEGG R02099; MetaNetX MNXR97817

44. Thymidylate Synthase, EC 2.1.1.45
   dUMP + 5,10-Methylenetetrahydrofolate => 7,8-Dihydrofolate + dTMP  (cytosol)
   Genes: 1240772.3.734_20.peg
   KEGG R02101; MetaNetX MNXR104889

45. DTMP Kinase, EC 2.7.4.12, 2.7.4.13, 2.7.4.9
   ATP + dTMP => ADP + dTDP  (cytosol)
   Genes: BAE61_RS00695 or WP_001257000.1
   Rhea 13520; KEGG R02094; MetaNetX MNXR97804

46. adenylate kinase (dTTP)
   AMP + dTTP <=> ADP + dTDP  (cytosol)
   Genes: 1240772.3.3845_17.peg

47. Nucleoside-Diphosphate Kinase (ATP:dTDP), EC 2.7.4.6
   ATP + dTDP <=> ADP + dTTP  (cytosol)
   Genes: BAE61_RS02050 or WP_000963837.1
   Rhea 27685; KEGG R02093; MetaNetX MNXR101937

48. Deoxyuridine Phosphorylase, EC 2.4.2.1, 2.4.2.2, 2.4.2.3, 2.4.2.4
   Deoxyuridine + phosphate <=> 2-Deoxy-D-ribose 1-phosphate + uracil  (cytosol)
   Genes: BAE61_RS16510 or (WP_000084573.1 or WP_000224877.1)
   Rhea 22827; KEGG R02484; MetaNetX MNXR97818

49. guanosine-5-triphosphate,3-diphosphate diphosphatase, EC 3.6.1.40
   Guanosine 3-diphosphate 5-triphosphate + H2O => H+ + phosphate + Guanosine 3,5-bis(diphosphate)  (cytosol)
   Genes: WP_001384924.1 or BAE61_RS12760
   MetaNetX MNXR69191

50. guanosine-3,5-bis(diphosphate) 3-diphosphatase, EC 3.1.7.2
   H2O + Guanosine 3,5-bis(diphosphate) => GDP + Diphosphate  (cytosol)
   Genes: BAE61_RS03350 or BAE61_RS08500
   MetaNetX MNXR69771

51. Inosine hydrolase, EC 3.2.2.8
   H2O + Inosine => Hypoxanthine + D-ribose  (cytosol)
   Genes: BAE61_RS26515 or BAE61_RS16755
   MetaNetX MNXR69281

52. Nucleoside-Diphosphate Kinase (ATP:GDP), EC 2.7.4.6
   ATP + GDP <=> ADP + GTP  (cytosol)
   Genes: BAE61_RS02050 or WP_000963837.1
   Rhea 27689; KEGG R00330; MetaNetX MNXR96119

53. Nucleoside-Diphosphate Kinase (ATP:DIDP), EC 2.7.4.6
   ATP + dIDP <=> ADP + dITP(4-)  (cytosol)
   Genes: WP_000963837.1
   Rhea 30942; KEGG R03530; MetaNetX MNXR101934

54. ATP:nucleoside-phosphate phosphotransferase
   ATP + Nucleoside phosphate <=> ADP + Nucleoside diphosphate  (cytosol)
   Genes: BAE61_RS14475 or BAE61_RS08490 or WP_001295237.1

55. 5-Nucleotidase (dAMP), EC 3.1.3.5, 3.1.3.89
   dAMP(2-) + H2O => 2-deoxyadenosine + phosphate  (cytosol)
   Genes: BAE61_RS19150
   Rhea 29374; KEGG R02088; MetaNetX MNXR102036

56. Deoxyadenosine Deaminase, EC 3.5.4.4
   2-deoxyadenosine + H2O + H+ => Deoxyinosine + Ammonium  (cytosol)
   Genes: BAE61_RS11945 or WP_000567490.1
   Rhea 28193; KEGG R02556; MetaNetX MNXR97076

57. 5-Nucleotidase (AMP), EC 3.1.3.5
   AMP + H2O => Adenosine + phosphate  (cytosol)
   Genes: BAE61_RS19150
   Rhea 29378; KEGG R00183; MetaNetX MNXR102037

58. Adenosine Kinase, EC 2.7.1.20, 2.7.1.74
   Adenosine + ATP => ADP + AMP + H+  (cytosol)
   Genes: BAE61_RS17130 or WP_001269527.1
   Rhea 20827; KEGG R00185; MetaNetX MNXR95456

59. 5-Nucleotidase (dGMP), EC 3.1.3.5, 3.1.3.89
   dGMP + H2O => Deoxyguanosine + phosphate  (cytosol)
   Genes: BAE61_RS19150
   Rhea 29382; KEGG R01968; MetaNetX MNXR102038

60. 3, 5-Cyclic-Nucleotide Phosphodiesterase, EC 3.1.4.17, 3.1.4.35
   3,5-cyclic GMP(1-) + H2O => GMP + H+  (cytosol)
   Genes: BAE61_RS05185
   Rhea 16960; KEGG R01234; MetaNetX MNXR100078

61. Guanylate Kinase (GMP:ATP), EC 2.7.4.8
   ATP + GMP <=> ADP + GDP  (cytosol)
   Genes: (BAE61_RS14475 or BAE61_RS08490 or WP_001295237.1) or (BAE61_RS08490 or WP_001295237.1 or BAE61_RS14475)
   Rhea 20783; KEGG R00332; MetaNetX MNXR100144

62. guanylate kinase (GMPdATP), EC 2.7.4.8
   dATP + GMP <=> dADP + GDP  (cytosol)
   Genes: BAE61_RS08490 or WP_001295237.1 or BAE61_RS14475
   MetaNetX MNXR69139

63. adenylate kinase (dATP)
   AMP + dATP <=> ADP + dADP  (cytosol)
   Genes: 1240772.3.3845_17.peg

64. Nucleoside-Diphosphate Kinase (ATP:dADP), EC 2.7.4.6
   ATP + dADP <=> ADP + dATP  (cytosol)
   Genes: BAE61_RS02050 or WP_000963837.1
   Rhea 27677; KEGG R01137; MetaNetX MNXR101940

65. ATP:AMP Phosphotransferase Ec:2.7.4.11
   ATP + dAMP(2-) <=> ADP + dADP  (cytosol)
   Genes: WP_001220233.1 or BAE61_RS19120
   MetaNetX MNXR68634

66. GMP Reductase, EC 1.7.1.7
   GMP + 2 H+ + NADPH => IMP + NADP+ + Ammonium  (cytosol)
   Genes: 1240772.3.3435.peg
   Rhea 17188; KEGG R01134; MetaNetX MNXR100382

67. Adenylosuccinate Synthase, EC 6.3.4.4
   L-aspartate + GTP + IMP => N6-(1,2-Dicarboxyethyl)-AMP + GDP + 2 H+ + phosphate  (cytosol)
   Genes: 1240772.3.3042.peg
   Rhea 15756; KEGG R01135; MetaNetX MNXR95495

68. IMP Dehydrogenase, EC 1.1.1.205
   H2O + IMP + NAD+ => H+ + NADH + Xanthosine 5-phosphate  (cytosol)
   Genes: 1240772.3.413_19.peg
   Rhea 11711; KEGG R01130; MetaNetX MNXR100830

69. GMP Synthase, EC 6.3.5.2
   ATP + L-glutamine + H2O + Xanthosine 5-phosphate => AMP + L-glutamate + GMP + 2 H+ + Diphosphate  (cytosol)
   Genes: 1240772.3.414_17.peg
   Rhea 11683; KEGG R01231; MetaNetX MNXR100384

70. 5-Nucleotidase (GMP), EC 3.1.3.5
   GMP + H2O => Guanosine + phosphate  (cytosol)
   Genes: BAE61_RS19150
   Rhea 27717; KEGG R01227; MetaNetX MNXR100381

71. Guanosine ribohydrolase, EC 3.2.2.1
   Guanosine + H2O => Guanine + D-ribose  (cytosol)
   Genes: BAE61_RS16755 or BAE61_RS26515
   MetaNetX MNXR69180

72. guanosine kinase, EC 2.7.1.73
   ATP + Guanosine => ADP + GMP + H+  (cytosol)
   Genes: BAE61_RS19135
   MetaNetX MNXR2817

73. Guanosine Aminohydrolase, EC 3.5.4.15
   Guanosine + H2O + H+ <=> Ammonium + xanthosine  (cytosol)
   Genes: BAE61_RS25835
   KEGG R02145; MetaNetX MNXR105466

74. Xanthosine hydrolase, EC 3.2.2.8
   H2O + xanthosine => D-ribose + Xanthine  (cytosol)
   Genes: BAE61_RS26515 or BAE61_RS16755
   MetaNetX MNXR70077

75. 5-Nucleotidase (XMP), EC 3.1.3.5
   H2O + Xanthosine 5-phosphate => phosphate + xanthosine  (cytosol)
   Genes: BAE61_RS19150
   Rhea 28533; KEGG R02719; MetaNetX MNXR102029

76. Ribonucleoside-Diphosphate Reductase (ADP), EC 1.17.4.1
   ADP + Reduced thioredoxin => dADP + H2O + Oxidized thioredoxin  (cytosol)
   Genes: BAE61_RS26870 or (BAE61_RS02745 and BAE61_RS02755 and BAE61_RS02750) or BAE61_RS26865
   KEGG R02017; MetaNetX MNXR104060

77. Ribonucleoside-Diphosphate Reductase (GDP), EC 1.17.4.1
   GDP + Reduced thioredoxin => dGDP + H2O + Oxidized thioredoxin  (cytosol)
   Genes: BAE61_RS26870 or (BAE61_RS02750 and BAE61_RS02745 and BAE61_RS02755) or BAE61_RS26865
   KEGG R02019; MetaNetX MNXR104062

78. Ribonucleoside-Diphosphate Reductase (UDP), EC 1.17.4.1
   Reduced thioredoxin + UDP => dUDP + H2O + Oxidized thioredoxin  (cytosol)
   Genes: BAE61_RS26870 or (BAE61_RS02750 and BAE61_RS02755 and BAE61_RS02745) or BAE61_RS26865
   KEGG R02018; MetaNetX MNXR104066

79. ribonucleoside-triphosphate reductase (ATP), EC 1.17.4.2
   ATP + Reduced thioredoxin => dATP + H2O + Oxidized thioredoxin  (cytosol)
   Genes: BAE61_RS15510
   KEGG R02014; MetaNetX MNXR104070

80. ribonucleoside-triphosphate reductase (GTP), EC 1.17.4.2
   GTP + Reduced thioredoxin => dGTP + H2O + Oxidized thioredoxin  (cytosol)
   Genes: BAE61_RS15510
   KEGG R02020; MetaNetX MNXR104073

81. Sulfate Adenylyltransferase, EC 2.7.7.4
   ATP + H+ + sulfate => 5-adenylyl sulfate(2-) + Diphosphate  (cytosol)
   Genes: 1240772.3.647_9.peg or 1240772.3.648_10.peg
   KEGG R00529; MetaNetX MNXR104240

82. Adenylyl-Sulfate Kinase, EC 2.7.1.25
   5-adenylyl sulfate(2-) + ATP => ADP + H+ + Phosphoadenosine phosphosulfate  (cytosol)
   Genes: 1240772.3.646.peg
   Rhea 24155; KEGG R00509; MetaNetX MNXR95159

83. Thymidine Kinase (ATP:Thymidine), EC 2.7.1.145, 2.7.1.21
   ATP + Thymidine => ADP + dTMP + H+  (cytosol)
   Genes: (BAE61_RS09530 or WP_000068079.1) or WP_001173673.1
   KEGG R01567; MetaNetX MNXR104885

84. UMP Kinase, EC 2.7.4.14, 2.7.4.22, 2.7.4.4
   ATP + UMP <=> ADP + UDP  (cytosol)
   Genes: (BAE61_RS19120 or WP_001220233.1) or (BAE61_RS08490 or WP_001295237.1 or BAE61_RS14475)
   KEGG R00158; MetaNetX MNXR105118

85. ITPcytidine 5-phosphotransferase, EC 2.7.4.14
   Cytidine + ITP(3-) => CMP + H+ + IDP(3-)  (cytosol)
   Genes: (WP_000125016.1 or BAE61_RS21590) or (WP_000808376.1 or BAE61_RS03450)
   MetaNetX MNXR73711

86. Nucleoside-Diphosphate Kinase (ATP:IDP), EC 2.7.4.6
   ATP + IDP(3-) <=> ADP + ITP(3-)  (cytosol)
   Genes: BAE61_RS02050 or WP_000963837.1
   Rhea 30350; KEGG R00722; MetaNetX MNXR101941